A KEGG organism pathway
Organism: Thermoflavifilum sp. (Prokaryotes > Bacteria > Bacteroidota > Thermoflavifilum)
Derived from the reference map by orthology, which does not show that the pathway is active here.

## Reaction sequence 1
Step 1: Sedoheptulose 7-phosphate <=> D-glycero-beta-D-manno-Heptose 7-phosphate (R05645, EC 5.3.1.28). Catalysed by D-sedoheptulose 7-phosphate isomerase: IMW88_11160.
Step 2: D-glycero-beta-D-manno-Heptose 7-phosphate => D-glycero-beta-D-manno-Heptose 1,7-bisphosphate. ATP + D-glycero-beta-D-manno-Heptose 7-phosphate <=> ADP + D-glycero-beta-D-manno-Heptose 1,7-bisphosphate (R05646, EC 2.7.1.167). Catalysed by D-glycero-beta-D-manno-heptose-7-phosphate kinase: IMW88_12030.
Step 3: D-glycero-beta-D-manno-Heptose 1,7-bisphosphate => D-glycero-beta-D-manno-Heptose 1-phosphate. D-glycero-beta-D-manno-Heptose 1,7-bisphosphate + H2O <=> D-glycero-beta-D-manno-Heptose 1-phosphate + Orthophosphate (R05647, EC 3.1.3.82). Catalysed by D-glycero-D-manno-heptose 1,7-bisphosphate phosphatase: IMW88_11150.
Step 4: D-glycero-beta-D-manno-Heptose 1-phosphate => ADP-D-glycero-beta-D-manno-heptose. ATP + D-glycero-beta-D-manno-Heptose 1-phosphate <=> Diphosphate + ADP-D-glycero-beta-D-manno-heptose (R05644, EC 2.7.7.70). Catalysed by D-glycero-beta-D-manno-heptose 1-phosphate adenylyltransferase: rfaE2 (IMW88_11890).
Step 5: ADP-D-glycero-beta-D-manno-heptose <=> ADP-L-glycero-beta-D-manno-heptose (R05176, EC 5.1.3.20). Catalysed by ADP-L-glycero-D-manno-heptose 6-epimerase: rfaD (IMW88_09760).

## Reaction sequence 2
Step 1: D-Ribulose 5-phosphate => D-Arabinose 5-phosphate. D-Arabinose 5-phosphate <=> D-Ribulose 5-phosphate (R01530, EC 5.3.1.13). Catalysed by arabinose-5-phosphate isomerase: IMW88_04375.
Step 2: D-Arabinose 5-phosphate => 3-Deoxy-D-manno-octulosonate 8-phosphate. 3-Deoxy-D-manno-octulosonate 8-phosphate + Orthophosphate <=> Phosphoenolpyruvate + D-Arabinose 5-phosphate + H2O (R03254, EC 2.5.1.55). Catalysed by 2-dehydro-3-deoxyphosphooctonate aldolase (KDO 8-P synthase): kdsA (IMW88_01200).
Step 3: 3-Deoxy-D-manno-octulosonate 8-phosphate => 3-Deoxy-D-manno-octulosonate. 3-Deoxy-D-manno-octulosonate 8-phosphate + H2O <=> 3-Deoxy-D-manno-octulosonate + Orthophosphate (R03350, EC 3.1.3.45). Catalysed by 3-deoxy-D-manno-octulosonate 8-phosphate phosphatase (KDO 8-P phosphatase): IMW88_10900.
Step 4: 3-Deoxy-D-manno-octulosonate => CMP-3-deoxy-D-manno-octulosonate. CTP + 3-Deoxy-D-manno-octulosonate <=> Diphosphate + CMP-3-deoxy-D-manno-octulosonate (R03351, EC 2.7.7.38). Catalysed by 3-deoxy-manno-octulosonate cytidylyltransferase (CMP-KDO synthetase): kdsB (IMW88_11810).

## Reaction sequence 3
Step 1: D-Glucose 1-phosphate => dTDP-glucose. dTTP + D-Glucose 1-phosphate <=> Diphosphate + dTDP-glucose (R02328, EC 2.7.7.24). Catalysed by glucose-1-phosphate thymidylyltransferase: IMW88_02930, rfbA (IMW88_03005).
Step 2: dTDP-glucose => dTDP-4-oxo-6-deoxy-D-glucose. dTDP-glucose <=> dTDP-4-oxo-6-deoxy-D-glucose + H2O (R06513, EC 4.2.1.46). Catalysed by dTDP-glucose 4,6-dehydratase: IMW88_01640, rfbB (IMW88_01645).
Step 3: dTDP-4-oxo-6-deoxy-D-glucose <=> dTDP-4-dehydro-beta-L-rhamnose (R06514, EC 5.1.3.13). Catalysed by dTDP-4-dehydrorhamnose 3,5-epimerase: rfbC (IMW88_01650).
Step 4: dTDP-4-dehydro-beta-L-rhamnose => dTDP-L-rhamnose. dTDP-L-rhamnose + NADP+ <=> dTDP-4-dehydro-beta-L-rhamnose + NADPH + H+ (R02777, EC 1.1.1.133). Catalysed by dTDP-4-dehydrorhamnose reductase: IMW88_10975.

## Reaction sequence 4
Step 1: Sedoheptulose 7-phosphate <=> D-glycero-alpha-D-manno-Heptose 7-phosphate (R09769, EC 5.3.1.28). Catalysed by D-sedoheptulose 7-phosphate isomerase: IMW88_11160.
Step 2: D-glycero-alpha-D-manno-Heptose 7-phosphate => D-glycero-alpha-D-manno-Heptose 1,7-bisphosphate. D-glycero-alpha-D-manno-Heptose 7-phosphate + ATP <=> D-glycero-alpha-D-manno-Heptose 1,7-bisphosphate + ADP (R09770, EC 2.7.1.168). Catalysed by D-glycero-alpha-D-manno-heptose-7-phosphate kinase: IMW88_11165.
Step 3: D-glycero-alpha-D-manno-Heptose 1,7-bisphosphate => D-glycero-alpha-D-manno-Heptose 1-phosphate. D-glycero-alpha-D-manno-Heptose 1,7-bisphosphate + H2O <=> D-glycero-alpha-D-manno-Heptose 1-phosphate + Orthophosphate (R09771, EC 3.1.3.83). Catalysed by D-glycero-D-manno-heptose 1,7-bisphosphate phosphatase: IMW88_11150.
Step 4: D-glycero-alpha-D-manno-Heptose 1-phosphate => GDP-D-glycero-alpha-D-manno-heptose. D-glycero-alpha-D-manno-Heptose 1-phosphate + GTP <=> GDP-D-glycero-alpha-D-manno-heptose + Diphosphate (R09772, EC 2.7.7.71). Catalysed by D-glycero-alpha-D-manno-heptose 1-phosphate guanylyltransferase: IMW88_11155.

## Reaction sequence 5
Step 1: D-Fructose 6-phosphate <=> D-Mannose 6-phosphate. D-Mannose 6-phosphate <=> D-Fructose 6-phosphate (R00772, EC 5.3.1.8). Catalysed by mannose-6-phosphate isomerase: manA (IMW88_08585).
Step 2: D-Mannose 6-phosphate <=> D-Mannose 1-phosphate (R01818, EC 5.4.2.8). Catalysed by phosphomannomutase: glmM (IMW88_00940).
Step 3: D-Mannose 1-phosphate => GDP-mannose. GTP + D-Mannose 1-phosphate <=> Diphosphate + GDP-mannose (R00885, EC 2.7.7.13). Catalysed by mannose-1-phosphate guanylyltransferase: IMW88_04380.

## Reaction sequence 6
Step 1: GDP-mannose => GDP-4-dehydro-6-deoxy-D-mannose. GDP-mannose <=> GDP-4-dehydro-6-deoxy-D-mannose + H2O (R00888, EC 4.2.1.47). Catalysed by GDPmannose 4,6-dehydratase: gmd (IMW88_05730).
Step 2: GDP-4-dehydro-6-deoxy-D-mannose => GDP-L-fucose. GDP-L-fucose + NADP+ <=> GDP-4-dehydro-6-deoxy-D-mannose + NADPH + H+ (R05692, EC 1.1.1.271). Catalysed by GDP-L-fucose synthase: IMW88_05735.

## Reaction sequence 7
Step 1: UDP-glucose => UDP-glucuronate. UDP-glucose + H2O + 2 NAD+ <=> UDP-glucuronate + 2 NADH + 2 H+ (R00286, EC 1.1.1.22). Catalysed by UDPglucose 6-dehydrogenase: IMW88_01635.
Step 2: UDP-glucuronate <=> UDP-D-galacturonate (R01385, EC 5.1.3.6). Catalysed by UDP-glucuronate 4-epimerase: IMW88_11875.

## Reaction sequence 8 (genes listed for only part of it)
Step 1: D-Fructose 6-phosphate => D-Glucosamine 6-phosphate. L-Glutamine + D-Fructose 6-phosphate <=> L-Glutamate + D-Glucosamine 6-phosphate (R00768, EC 2.6.1.16). Catalysed by glutamine---fructose-6-phosphate transaminase (isomerizing): glmS (IMW88_02820).
Step 2: D-Glucosamine 6-phosphate => alpha-D-Glucosamine 1-phosphate. Reaction R02060. No gene is listed for this step.
Step 3: alpha-D-Glucosamine 1-phosphate => N-Acetyl-alpha-D-glucosamine 1-phosphate. Reaction R05332. No gene is listed for this step.
Step 4: N-Acetyl-alpha-D-glucosamine 1-phosphate => UDP-N-acetyl-alpha-D-glucosamine. Reaction R00416. No gene is listed for this step.
Step 5: UDP-N-acetyl-alpha-D-glucosamine => UDP-N-acetyl-3-(1-carboxyvinyl)-D-glucosamine. Phosphoenolpyruvate + UDP-N-acetyl-alpha-D-glucosamine <=> UDP-N-acetyl-3-(1-carboxyvinyl)-D-glucosamine + Orthophosphate (R00660, EC 2.5.1.7). Catalysed by UDP-N-acetylglucosamine 1-carboxyvinyltransferase: murA (IMW88_04255).
Step 6: UDP-N-acetyl-3-(1-carboxyvinyl)-D-glucosamine => UDP-N-acetylmuramate. UDP-N-acetylmuramate + NAD+ <=> UDP-N-acetyl-3-(1-carboxyvinyl)-D-glucosamine + NADH + H+ (R03191, EC 1.3.1.98). Catalysed by UDP-N-acetylmuramate dehydrogenase: murB (IMW88_09545). Alternatively: UDP-N-acetylmuramate + NADP+ <=> UDP-N-acetyl-3-(1-carboxyvinyl)-D-glucosamine + NADPH + H+ (R03192, EC 1.3.1.98). Catalysed by UDP-N-acetylmuramate dehydrogenase: murB.

## Reaction sequence 9 (genes listed for only part of it)
Step 1: UDP-N-acetyl-alpha-D-glucosamine => UDP-N-acetyl-2-amino-2-deoxy-D-glucuronate. UDP-N-acetyl-alpha-D-glucosamine + 2 NAD+ + H2O <=> UDP-N-acetyl-2-amino-2-deoxy-D-glucuronate + 2 NADH + 2 H+ (R00421, EC 1.1.1.136). Catalysed by UDP-N-acetyl-D-glucosamine/UDP-N-acetyl-D-galactosamine dehydrogenase: IMW88_09725.
Step 2: UDP-N-acetyl-2-amino-2-deoxy-D-glucuronate => UDP-2-acetamido-2-deoxy-alpha-D-ribo-hex-3-uluronate. Reaction R10140. No gene is listed for this step.
Step 3: UDP-2-acetamido-2-deoxy-alpha-D-ribo-hex-3-uluronate => UDP-2-acetamido-3-amino-2,3-dideoxy-alpha-D-glucuronate. UDP-2-acetamido-2-deoxy-alpha-D-ribo-hex-3-uluronate + L-Glutamate <=> UDP-2-acetamido-3-amino-2,3-dideoxy-alpha-D-glucuronate + 2-Oxoglutarate (R10141, EC 2.6.1.98). Catalysed by UDP-2-acetamido-2-deoxy-ribo-hexuluronate aminotransferase: IMW88_01630.
Step 4: UDP-2-acetamido-3-amino-2,3-dideoxy-alpha-D-glucuronate => UDP-2,3-diacetamido-2,3-dideoxy-alpha-D-glucuronate. Acetyl-CoA + UDP-2-acetamido-3-amino-2,3-dideoxy-alpha-D-glucuronate <=> CoA + UDP-2,3-diacetamido-2,3-dideoxy-alpha-D-glucuronate (R10100, EC 2.3.1.201). Catalysed by UDP-2-acetamido-3-amino-2,3-dideoxy-glucuronate N-acetyltransferase: IMW88_08080.
Step 5: UDP-2,3-diacetamido-2,3-dideoxy-alpha-D-glucuronate => UDP-2,3-diacetamido-2,3-dideoxy-alpha-D-mannuronate. Reaction R09600. No gene is listed for this step.

## Reaction sequence 10 (genes listed for only part of it)
Step 1: alpha-D-Glucose => alpha-D-Glucose 6-phosphate. ATP + alpha-D-Glucose <=> ADP + alpha-D-Glucose 6-phosphate (R01786, EC 2.7.1.2). Catalysed by glucokinase: glk (IMW88_10835); glucokinase: IMW88_00480.
Step 2: alpha-D-Glucose 6-phosphate => D-Glucose 1-phosphate. D-Glucose 1-phosphate <=> alpha-D-Glucose 6-phosphate (R00959, EC 5.4.2.2). Catalysed by phosphoglucomutase: IMW88_10540.
Step 3: D-Glucose 1-phosphate => UDP-glucose. Reaction R00289. No gene is listed for this step.

## Further reactions
UDP-N-acetyl-D-galactosamine => UDP-N-acetyl-D-galactosaminuronic acid. UDP-N-acetyl-D-galactosamine + 2 NAD+ + H2O <=> UDP-N-acetyl-D-galactosaminuronic acid + 2 NADH + 2 H+ (R06894, EC 1.1.1.-). Catalysed by UDP-N-acetyl-D-glucosamine/UDP-N-acetyl-D-galactosamine dehydrogenase: IMW88_09725.
1,6-Anhydro-N-acetyl-beta-muramate => N-Acetylmuramic acid 6-phosphate. ATP + 1,6-Anhydro-N-acetyl-beta-muramate + H2O <=> ADP + N-Acetylmuramic acid 6-phosphate (R12755, EC 2.7.1.170). Catalysed by anhydro-N-acetylmuramic acid kinase: IMW88_06600.
alpha-D-Galactose => alpha-D-Galactose 1-phosphate. ATP + alpha-D-Galactose <=> ADP + alpha-D-Galactose 1-phosphate (R01092, EC 2.7.1.6). Catalysed by galactokinase: galK (IMW88_00470).
UDP-glucose <=> UDP-alpha-D-galactose (R00291, EC 5.1.3.2). Catalysed by UDP-glucose 4-epimerase: IMW88_02455, galE (IMW88_03000).
D-Glucose 1-phosphate => ADP-glucose. ATP + D-Glucose 1-phosphate <=> Diphosphate + ADP-glucose (R00948, EC 2.7.7.27). Catalysed by glucose-1-phosphate adenylyltransferase: IMW88_11745.
UDP-N-acetyl-D-galactosaminuronic acid => UDP-2-acetamido-2-deoxy-alpha-D-galacturonamide. UDP-N-acetyl-D-galactosaminuronic acid + ATP + L-Glutamine + H2O <=> UDP-2-acetamido-2-deoxy-alpha-D-galacturonamide + AMP + L-Glutamate + Diphosphate (R12590, EC 6.3.5.-). Catalysed by glutamine-dependent amidotransferase: asnB (IMW88_03950).
alpha-D-Glucose 6-phosphate <=> D-Fructose 6-phosphate (R13199, EC 5.3.1.9). Catalysed by glucose-6-phosphate isomerase: pgi (IMW88_08130).
D-Fructose => D-Fructose 6-phosphate. ATP + D-Fructose <=> ADP + D-Fructose 6-phosphate (R00760, EC 2.7.1.4). Catalysed by fructokinase: IMW88_10420.

This pathway is Biosynthesis of nucleotide sugars - Thermoflavifilum sp..
KEGG pathway theo01250
Class: Pathway map

## Modules complete in this genome
CMP-KDO biosynthesis, ribulose-5P => CMP-KDO (M00063)
ADP-LDmanHep biosynthesis, sedoheptulose-7P => ADP-LDmanHep (M00064)
dTDP-L-Rha biosynthesis, Glc-1P => dTDP-L-Rha (M00793)
GDP-L-Fuc biosynthesis, GDP-Man => GDP-L-Fuc (M01016)
GDP-DDmanHep biosynthesis, sedoheptulose-7P => GDP-DDmanHep (M01028)
UDP-GlcA/GalA biosynthesis, UDP-Glc => UDP-GlcA => UDP-GalA (M00999)
GDP-Man biosynthesis, Fru-6P => GDP-Man (M01000)
